SRR9222294.asm1 (Gibbons-Lab/2021_microbiome_course_data): Xenobiotic tolerance
Organism: an organism or community that the file does not name
10 reactions and 1 gene.
The model file names no subsystems; reactions are grouped by the subsystem or pathway that their identifiers have in BiGG, VMH, KEGG or MetaCyc, so a group may be only a fragment of its pathway.

1. TNT nitroreductase 4 Hydroxylamino 2 6 dinitrotoluene
   H+ + 2 NADPH + 2 4 6 Trinitrotoluene → 4 Hydroxylamino 2 6 dinitrotoluene + H2O + 2 NADP+  (cytosol)
   Genes: k79_119_13

2. 2 4 6 dinitrotoluene meisenheimer dihydrideTNT derived hydroxylamines condensation
   4 Hydroxylamino 2 6 dinitrotoluene + 2 4 6 trinitrotoluene Meisenheimer dihydride complex → N N bis 3 5 dinitrotolyl amine + H2O + Nitrite  (cytosol)
   Genes: none (spontaneous)

3. N N bis 3 5 dinitrotolyl  amine extrusion pump
   N N bis 3 5 dinitrotolyl amine [cytosol] + H+ [periplasm] → N N bis 3 5 dinitrotolyl amine [extracellular space] + H+ [cytosol]

4. TNT nitroreductase 4 Hydroxylamino 2 6 dinitrotoluene
   H+ + 2 NADH + 2 4 6 Trinitrotoluene → 4 Hydroxylamino 2 6 dinitrotoluene + H2O + 2 NAD+  (cytosol)
   Genes: k79_119_13

5. TNT nitroreductase 2 Hydroxylamino 4 6 dinitrotoluene
   H+ + 2 NADPH + 2 4 6 Trinitrotoluene → 2 Hydroxylamino 4 6 dinitrotoluene + H2O + 2 NADP+  (cytosol)
   Genes: k79_119_13

6. 2 4 6 dinitrotoluene meisenheimer dihydrideTNT derived hydroxylamines condensation
   2 Hydroxylamino 4 6 dinitrotoluene + 2 4 6 trinitrotoluene Meisenheimer dihydride complex → N 2 methyl 3 5 dinitrophenyl 4 methyl 3 5 dinitroaniline + H2O + Nitrite  (cytosol)
   Genes: none (spontaneous)

7. N  2 methyl 3 5 dinitrophenyl  4 methyl 3 5 dinitroaniline extrusion pump
   N 2 methyl 3 5 dinitrophenyl 4 methyl 3 5 dinitroaniline [cytosol] + H+ [periplasm] → N 2 methyl 3 5 dinitrophenyl 4 methyl 3 5 dinitroaniline [extracellular space] + H+ [cytosol]

8. TNT nitroreductase 2 Hydroxylamino 4 6 dinitrotoluene
   H+ + 2 NADH + 2 4 6 Trinitrotoluene → 2 Hydroxylamino 4 6 dinitrotoluene + H2O + 2 NAD+  (cytosol)
   Genes: k79_119_13

9. TNT nitroreductase Meisenheimer monohydride complex forming
   H+ + NADPH + 2 2 4 6 Trinitrotoluene → NADP+ + 2 2 4 6 Trinitrotoluene Meisenheimer monohydride complex  (cytosol)
   Genes: k79_119_13

10. TNT nitroreductase Meisenheimer dihydride complex forming
   H+ + NADPH + 2 2 4 6 Trinitrotoluene Meisenheimer monohydride complex → NADP+ + 2 2 4 6 trinitrotoluene Meisenheimer dihydride complex  (cytosol)
   Genes: k79_119_13